KBase model GCF_000468615.2: Alanine, aspartate and glutamate metabolism
Organism: Cellulophaga baltica 18
14 reactions and 22 genes.
The model file names no subsystems; reactions are grouped by the subsystem or pathway that their identifiers have in BiGG, VMH, KEGG or MetaCyc, so a group may be only a fragment of its pathway.

1. Succinate-semialdehyde:NADP+ oxidoreductase (rxn00509_c0), EC 1.2.1.16, 1.2.1.79
   H2O + NADP + 4-Oxobutanoate -> NADPH + Succinate + 2 H+  (cytosol)
   Genes: M666_RS16375 and M666_RS16360 and M666_RS19480
   KEGG R00714

2. (S)-1-pyrroline-5-carboxylate:NAD+ oxidoreductase (rxn00503_c0), EC 1.5.1.12
   2 H2O + NAD + 1-Pyrroline-5-carboxylate <-> NADH + L-Glutamate + H+  (cytosol)
   Genes: pruA [M666_RS08620]
   KEGG R00707

3. L-glutamine:D-fructose-6-phosphate isomerase (deaminating) (rxn00555_c0), EC 2.6.1.16
   L-Glutamine + D-fructose-6-phosphate <-> L-Glutamate + D-Glucosamine phosphate  (cytosol)
   Genes: glmS [M666_RS03555]
   KEGG R00768

4. L-Glutamate:NAD+ oxidoreductase (deaminating) (rxn00182_c0), EC 1.4.1.2, 1.4.1.3, 1.4.1.4
   H2O + NAD + L-Glutamate <-> NADH + NH3 + 2-Oxoglutarate + H+  (cytosol)
   Genes: M666_RS02830
   KEGG R00243

5. L-Glutamate:NADP+ oxidoreductase (deaminating) (rxn00184_c0), EC 1.4.1.3, 1.4.1.4
   H2O + NADP + L-Glutamate <-> NADPH + NH3 + 2-Oxoglutarate + H+  (cytosol)
   Genes: gdhA [M666_RS03780] and M666_RS02830
   KEGG R00248

6. L-Aspartate:2-oxoglutarate aminotransferase (rxn00260_c0), EC 2.6.1.1
   2-Oxoglutarate + L-Aspartate <-> L-Glutamate + Oxaloacetate  (cytosol)
   Genes: M666_RS08880 and M666_RS08600 and M666_RS08245
   KEGG R00355

7. L-Glutamate:ammonia ligase (ADP-forming) (rxn00187_c0), EC 6.3.1.2
   ATP + NH3 + L-Glutamate -> ADP + Phosphate + L-Glutamine + H+  (cytosol)
   Genes: M666_RS19395 or M666_RS19400
   KEGG R00253

8. L-aspartate:L-glutamine amido-ligase (AMP-forming) (rxn00416_c0), EC 6.3.5.4
   H2O + ATP + L-Aspartate + L-Glutamine -> PPi + AMP + L-Glutamate + 2 H+ + L-Asparagine  (cytosol)
   Genes: asnB [M666_RS00440]
   KEGG R00578

9. L-Glutamate:NADP+ oxidoreductase (transaminating) (rxn00085_c0), EC 1.4.1.13
   NADP + 2 L-Glutamate <-> NADPH + 2-Oxoglutarate + L-Glutamine + H+  (cytosol)
   Genes: M666_RS04210 and gltB [M666_RS01740] and M666_RS15785 and gltD [M666_RS01745]
   KEGG R00114

10. L-Glutamine amidohydrolase (rxn00189_c0), EC 3.5.1.2, 3.5.1.38, 6.3.5.4
   H2O + L-Glutamine -> NH3 + L-Glutamate  (cytosol)
   Genes: M666_RS11585
   KEGG R00256

11. Succinate-semialdehyde:NAD+ oxidoreductase (rxn00508_c0), EC 1.2.1.16, 1.2.1.24
   H2O + NAD + 4-Oxobutanoate -> NADH + Succinate + 2 H+  (cytosol)
   Genes: M666_RS16375 and M666_RS16360
   KEGG R00713

12. L-Alanine:NAD+ oxidoreductase (deaminating) (rxn00278_c0), EC 1.4.1.1
   H2O + NAD + L-Alanine <-> NADH + NH3 + Pyruvate + H+  (cytosol)
   Genes: ald [M666_RS03035] and M666_RS17255
   KEGG R00396

13. L-Citrulline:L-aspartate ligase (AMP-forming) (rxn01434_c0), EC 6.3.4.5
   ATP + L-Aspartate + Citrulline <-> PPi + AMP + 2 H+ + L-Argininosuccinate  (cytosol)
   Genes: argG [M666_RS02620]
   KEGG R01954

14. 2-(Nomega-L-arginino)succinate arginine-lyase (fumarate-forming) (rxn00802_c0), EC 4.3.2.1
   L-Argininosuccinate <-> L-Arginine + Fumarate  (cytosol)
   Genes: argH [M666_RS02670]
   KEGG R01086